succinate to cytochrome bo oxidase electron transfer in Flavonifractor plautii
Subsystem of YL31 (AGStecher/OMM12-Resource), a genome-scale metabolic model of Flavonifractor plautii. It holds 6 reactions and 1 gene.

1. fumarate reductase, EC 1.3.5.1
   Fumarate + Menaquinol 8 → Succinate + Menaquinone 8  (cytosol)
   Genes: QQR05997_1

2. fumarate reductase complex (i.e. FRD, involved in anaerobic respiration, repressed in aerobic respiration), EC 1.3.5.1
   Succinate + Ubiquinone-8 → Fumarate + Ubiquinol-8  (cytosol)

3. fumarate reductase, EC 1.3.5.1
   Fumarate + 2-Demethylmenaquinol 8 → Succinate + 2-Demethylmenaquinone 8  (cytosol)
   Genes: QQR05997_1

4. Succinic dehydrogenase, EC 1.3.5.1
   Succinate + Ubiquinone-6 → Fumarate + Ubiquinol-6  (cytosol)

5. succinate dehydrogenase (menaquinol 7:0 proton), EC 1.3.5.1
   Fumarate [cytosol] + mql7 [extracellular space] ⇌ Succinate [cytosol] + Menaquinone 7 [extracellular space]
   Genes: QQR05997_1

6. succinate dehydrogenase (methylmenaquinol 7: 0proton), EC 1.3.5.1
   Fumarate [cytosol] + methymenaquinol 7 [extracellular space] → Succinate [cytosol] + methylmenaquinone 7 [extracellular space]
   Genes: QQR05997_1